Path2Models BMID000000140410: Tropane, piperidine and pyridine alkaloid biosynthesis
Organism: Persephonella marina (strain DSM 14350 / EX-H1)
2 reactions and 4 genes.
The model assigns no subsystems; reactions are grouped by the KEGG pathway of their KEGG reaction, so a group may be only a fragment of its pathway. Arrows are two-way because the pipeline did not curate directions.

1. L-Phenylalanine:2-oxoglutarate aminotransferase, EC 2.6.1.1, 2.6.1.24, 2.6.1.42, 2.6.1.5, 2.6.1.57, 2.6.1.58, 2.6.1.60, 2.6.1.7, 2.6.1.9
   2-oxoglutarate + L-phenylalanine ⇌ keto-phenylpyruvate + L-glutamate  (intracellular)
   Genes: PERMA_1118 or PERMA_1926 or PERMA_0163 or MetaCyc_GIZP_163_MONOMER

2. L-phenylalanine:pyruvate aminotransferase, EC 2.6.1.58
   pyruvate + L-phenylalanine ⇌ keto-phenylpyruvate + L-alanine zwitterion  (intracellular)
   Genes: PERMA_0163 or PERMA_1118 or PERMA_1926